Riboflavin metabolism in an organism or community that the file does not name
Subsystem of workspaceFinalTests12thSep (franciscozorrilla/Chalmers-iGEM2018), a genome-scale metabolic model of an organism or community that the file does not name. It holds 5 reactions.

1. HMR_6509, EC 3.6.1.9, 3.6.1.18
   FAD + H2O => AMP + FMN  (system)

2. HMR_6507, EC 3.1.3.2
   FMN + H2O => Pi + riboflavin  (system)

3. HMR_6506, EC 2.7.1.26
   ATP + riboflavin => ADP + FMN  (system)

4. HMR_6508, EC 2.7.7.2
   ATP + FMN => FAD + PPi  (system)

5. HMR_6511, EC 1.5.1.30
   FAD + H+ + NADPH => FADH2 + NADP+  (system)